Cardiolipin Biosynthesis CL(16:0/18:2(9Z,12Z)/22:6(4Z,7Z,10Z,13Z,16Z,19Z)/18:4(6Z,9Z,12Z,15Z)) (SMP0281008)

Organism: Mus musculus
Category: Metabolite Pathway / Metabolic

Reactions among these elements
1. Dihydroxyacetone phosphate + NADH => Glycerol 3-phosphate + NAD; catalysed by Glycerol-3-phosphate dehydrogenase [NAD(+)], cytoplasmic (Gpd1)
2. LysoPA(16:0/0:0) + Linoleoyl-CoA => PA(16:0/18:2(9Z,12Z)) + Coenzyme A; catalysed by 1-Acyl-sn-glycerol-3-phosphate acyltransferase epsilon (Agpat5)
3. Cytidine triphosphate + PA(16:0/18:2(9Z,12Z)) => Pyrophosphate + CDP-DG(16:0/18:2(9Z,12Z)); catalysed by Phosphatidate cytidylyltransferase 2 (Cds2)
4. CDP-DG(16:0/18:2(9Z,12Z)) + Glycerol 3-phosphate => PGP(16:0/18:2(9Z,12Z)) + Cytidine monophosphate; catalysed by CDP-diacylglycerol--glycerol-3-phosphate 3-phosphatidyltransferase, mitochondrial (Pgs1)

Proteins
Glycerol-3-phosphate dehydrogenase [NAD(+)], cytoplasmic (Gpd1, P13707); Glycerol-3-phosphate dehydrogenase [NAD(+)], cytoplasmic (Gpd1, Q5DTS5); 1-Acyl-sn-glycerol-3-phosphate acyltransferase epsilon (Agpat5, Q9D1E8); 1-acyl-sn-glycerol-3-phosphate acyltransferase epsilon (Agpat5, Q8CGN6); Phosphatidate cytidylyltransferase 2 (Cds2, Q99L43); Phosphatidate cytidylyltransferase 2 (Cds2, Q6NSU1); CDP-diacylglycerol--glycerol-3-phosphate 3-phosphatidyltransferase, mitochondrial (Pgs1, Q8BHF7); CDP-diacylglycerol--glycerol-3-phosphate 3-phosphatidyltransferase, mitochondrial (Pgs1, Q8R4R7); Phosphatidylglycerophosphatase and protein-tyrosine phosphatase 1 (Ptpmt1, Q66GT5); Phosphatidylglycerophosphatase and protein-tyrosine phosphatase 1 (Ptpmt1, Q9D622); Glycerol-3-phosphate acyltransferase; Cardiolipin synthase

Genes in the diagram
Gpam, Crls1

Metabolites
CDP-DG(16:0/18:2(9Z,12Z)); Coenzyme A; Cytidine monophosphate; Cytidine triphosphate; Dihydroxyacetone phosphate; Glycerol 3-phosphate; Hydrogen Ion; Linoleoyl-CoA; LysoPA(16:0/0:0); NAD; NADH; PA(16:0/18:2(9Z,12Z)); PG(16:0/16:0); PGP(16:0/18:2(9Z,12Z)); Phosphate; Pyrophosphate; Water

Summary
Cardiolipin (CL) is an important component of the inner mitochondrial membrane where it constitutes about 20% of the total lipid composition. It is essential for the optimal function of numerous enzymes that are involved in mitochondrial energy metabolism (Wikipedia). Cardiolipin biosynthesis occurs mainly in the mitochondria, but there also exists an alternative synthesis route for CDP-diacylglycerol that takes place in the endoplasmic reticulum. This second route may supplement this pathway. All membrane-localized enzymes are coloured dark green in the image. First, dihydroxyacetone phosphate (or glycerone phosphate) from glycolysis is used by the cytosolic enzyme glycerol-3-phosphate dehydrogenase [NAD(+)] to synthesize sn-glycerol 3-phosphate. Second, the mitochondrial outer membrane enzyme glycerol-3-phosphate acyltransferase esterifies an acyl-group to the sn-1 position of sn-glycerol 3-phosphate to form 1-acyl-sn-glycerol 3-phosphate (lysophosphatidic acid or LPA). Third, the enzyme 1-acyl-sn-glycerol-3-phosphate acyltransferase converts LPA into phosphatidic acid (PA or 1,2-diacyl-sn-glycerol 3-phosphate) by esterifying an acyl-group to the sn-2 position of the glycerol backbone. PA is then transferred to the inner mitochondrial membrane to continue cardiolipin synthesis. Fourth, magnesium-dependent phosphatidate cytidylyltransferase catalyzes the conversion of PA into CDP-diacylglycerol. Fifth, CDP-diacylglycerol--glycerol-3-phosphate 3-phosphatidyltransferase synthesizes phosphatidylglycerophosphate (PGP). Sixth, phosphatidylglycerophosphatase and protein-tyrosine phosphatase dephosphorylates PGP to form phosphatidylglycerol (PG). Last, cardiolipin synthase catalyzes the synthesis of cardiolipin by transferring a phosphatidyl group from a second CDP-diacylglycerol to PG. It requires a divalent metal cation cofactor.

References
PMID 3027100, PMID 3755721, PMID 3015943, PMID 1721057, PMID 16682971, PMID 16141072